One subsystem of 2775506928_genes (wtscott31/megasphaera-mjr8396c-gem), a genome-scale metabolic model of an organism or community that the file does not name: 8 reactions and 3 genes.

reaction | equation | compartment | EC | gene rule | PMID
4-hydroxybenzaldehyde:NAD+ oxidoreductase | H2O + NAD + p-Hydroxybenzaldehyde <=> 2 H+ + NADH + 4-Hydroxybenzoate | cytosol | 1.2.1.64 | 2776383028 or 2776383276 | -
Benzaldehyde:NAD+ oxidoreductase | H2O + NAD + Benzaldehyde <=> 2 H+ + NADH + Benzoate | cytosol | 1.2.1.29 | 2776383028 | -
Phenylethylalcohol:NAD+ oxidoreductase | NAD + 2-phenylethanol <=> H+ + NADH + alpha-Tolualdehyde | cytosol | 1.1.1.1 | 2776383206 | -
4-Hydroxyphenylethanol:NAD+ oxidoreductase | NAD + Tyrosol <=> H+ + NADH + 4-Hydroxyphenylacetaldehyde | cytosol | 1.1.1.1 | 2776383206 | -
p-Methylbenzaldehyde:NADP+ oxidoreductase | H2O + NADP + p-Tolualdehyde <=> 2 H+ + NADPH + Toluate | cytosol | 1.2.1.28 | - | -
rxn03934 | H2O + NADP + o-Tolualdehyde <=> 2 H+ + NADPH + o-Toluate | cytosol | 1.2.1.28 | - | -
rxn03935 | H2O + NADP + m-Tolualdehyde <=> 2 H+ + NADPH + m-toluate | cytosol | 1.2.1.28 | - | -
3-hydroxybenzaldehyde:NAD+ oxidoreductase | H2O + NAD + 3-Hydroxybenzaldehyde <=> 2 H+ + NADH + 3-Hydroxybenzoate | cytosol | 1.2.1.64 | 2776383028 or 2776383276 | -

Subsystem: toluene degradation to benzoate